One subsystem of AGORA2 Kluyvera cryocrescens L2, a genome-scale metabolic model of Kluyvera cryocrescens L2, version 2.01: 5 reactions and 7 genes.
Reactions are grouped by the subsystem they have in other AGORA2 strains.

- Choline -> Acetaldehyde + trimethylamine in the cytoplasm. Choline-TMA lyase (EC 4.3.99.4), no gene assigned.
- 2,3-Dihydroxybenzoate + ATP + H+ -> (2,3-Dihydroxybenzoyl)adenylate + Diphosphate in the cytoplasm. 2,3-dihydroxybenzoate adenylate synthase (EC 2.7.7.58), encoded by KP80_RS16710. MetaNetX MNXR1543.
- Malonate + H+ -> Acetate + CO2 in the cytoplasm. Malonate decarboxylase (EC 4.1.1.89), encoded by KP80_RS06585 and KP80_RS06575 and unknown genes and KP80_RS06580 and unknown gene and KP80_RS06595. MetaNetX MNXR8903.
- NADP+ + Protein dithiol <-> H+ + NADPH + Protein disulfide in the cytoplasm. NADPH protein-disulfide oxidoreductase, encoded by KP80_RS16055. MetaNetX MNXR7442.
- H2O + Peptide-L-methionine + Oxidized thioredoxin <-> Peptide-L-methionine (R)-S-oxide + Reduced thioredoxin in the cytoplasm. Peptide-methionine thioredoxin-disulfide S-oxidoreductase, encoded by KP80_RS01095. MetaNetX MNXR85179.

Genes: KP80_RS16710, KP80_RS06585, KP80_RS06575, KP80_RS06580, KP80_RS06595, KP80_RS16055, KP80_RS01095

Subsystem: Others